Tetracycline biosynthesis in Chlamydia trachomatis F/SW4
Subsystem of Path2Models BMID000000142447, a genome-scale metabolic model of Chlamydia trachomatis F/SW4. It holds 1 reaction and 4 genes.
The model assigns no subsystems; reactions are grouped by the KEGG pathway of their KEGG reaction, so a group may be only a fragment of its pathway. Arrows are two-way because the pipeline did not curate directions.

reaction | equation | compartment | EC | gene rule | PMID
MNXR358_i: Acetyl-CoA:carbon-dioxide ligase (ADP-forming) | H(+) + malonyl-CoA(5-) + ADP + phosphate <=> acetyl-CoA(4-) + ATP + bicarbonate | intracellular | 6.4.1.2 | FSW4_1241 or FSW4_1251 or FSW4_2671 or FSW4_2951 | -